A KEGG organism pathway
Organism: Spathaspora passalidarum (Eukaryotes > Fungi > Ascomycetes > Pichiomycetes)
The steps and any description are KEGG's general ones. This genome's genes are matched to them by orthology.

Reaction sequence 1:
1. beta-D-Glucose 6-phosphate => D-Glucono-1,5-lactone 6-phosphate. beta-D-Glucose 6-phosphate + NADP+ <=> D-Glucono-1,5-lactone 6-phosphate + NADPH + H+ (R02736, EC 1.1.1.363, 1.1.1.49). Catalysed by glucose-6-phosphate 1-dehydrogenase: ZWF1 (SPAPADRAFT_61414). Alternatively: beta-D-Glucose 6-phosphate + NAD+ <=> D-Glucono-1,5-lactone 6-phosphate + NADH + H+ (R10907, EC 1.1.1.363). Catalysed by glucose-6-phosphate 1-dehydrogenase: ZWF1.
2. D-Glucono-1,5-lactone 6-phosphate => 6-Phospho-D-gluconate. D-Glucono-1,5-lactone 6-phosphate + H2O <=> 6-Phospho-D-gluconate (R02035, EC 3.1.1.31). Catalysed by 6-phosphogluconolactonase: SOL1 (SPAPADRAFT_137270), SPAPADRAFT_59541.
3. 6-Phospho-D-gluconate => D-Ribulose 5-phosphate. 6-Phospho-D-gluconate + NADP+ <=> D-Ribulose 5-phosphate + CO2 + NADPH + H+ (R01528, EC 1.1.1.44). Catalysed by 6-phosphogluconate dehydrogenase: GND1 (SPAPADRAFT_51124). Alternatively: 6-Phospho-D-gluconate + NAD+ <=> D-Ribulose 5-phosphate + CO2 + NADH + H+ (R10221, EC 1.1.1.343). Catalysed by 6-phosphogluconate dehydrogenase: GND1.
4. D-Ribulose 5-phosphate <=> D-Xylulose 5-phosphate (R01529, EC 5.1.3.1). Catalysed by ribulose-phosphate 3-epimerase: SPAPADRAFT_63833.
5. From the product of step 3: D-Ribulose 5-phosphate <=> D-Ribose 5-phosphate. D-Ribose 5-phosphate <=> D-Ribulose 5-phosphate (R01056, EC 5.3.1.6). Catalysed by ribose 5-phosphate isomerase A: RKI1 (SPAPADRAFT_139889); ribose 5-phosphate isomerase B: SPAPADRAFT_136073.
6. D-Ribose 5-phosphate + D-Xylulose 5-phosphate <=> Sedoheptulose 7-phosphate + D-Glyceraldehyde 3-phosphate. Sedoheptulose 7-phosphate + D-Glyceraldehyde 3-phosphate <=> D-Ribose 5-phosphate + D-Xylulose 5-phosphate (R01641, EC 2.2.1.1). Catalysed by transketolase: TKT1 (SPAPADRAFT_142718).
7. Sedoheptulose 7-phosphate + D-Glyceraldehyde 3-phosphate <=> D-Erythrose 4-phosphate + D-Fructose 6-phosphate (R08575, EC 2.2.1.2). Catalysed by transaldolase: TAL1 (SPAPADRAFT_59721).
8. D-Erythrose 4-phosphate + D-Xylulose 5-phosphate <=> D-Fructose 6-phosphate + D-Glyceraldehyde 3-phosphate. D-Fructose 6-phosphate + D-Glyceraldehyde 3-phosphate <=> D-Erythrose 4-phosphate + D-Xylulose 5-phosphate (R01067, EC 2.2.1.1). Catalysed by transketolase: TKT1.
9. D-Fructose 6-phosphate <=> alpha-D-Glucose 6-phosphate. alpha-D-Glucose 6-phosphate <=> D-Fructose 6-phosphate (R13199, EC 5.3.1.9). Catalysed by glucose-6-phosphate isomerase: SPAPADRAFT_59465.
10. alpha-D-Glucose 6-phosphate <=> beta-D-Glucose 6-phosphate (R02739, EC 5.3.1.9). Catalysed by glucose-6-phosphate isomerase: SPAPADRAFT_59465.

Reaction sequence 2:
1. alpha-D-Glucose => alpha-D-Glucose 6-phosphate. ATP + alpha-D-Glucose <=> ADP + alpha-D-Glucose 6-phosphate (R01786, EC 2.7.1.1). Catalysed by hexokinase: GLK1 (SPAPADRAFT_59383), SPAPADRAFT_59652, SPAPADRAFT_61748.
2. alpha-D-Glucose 6-phosphate <=> D-Fructose 6-phosphate. Reaction R13199 (SPAPADRAFT_59465), as in step 9 of reaction sequence 1.
3. D-Fructose 6-phosphate => D-Fructose 1,6-bisphosphate. ATP + D-Fructose 6-phosphate <=> ADP + D-Fructose 1,6-bisphosphate (R00756, EC 2.7.1.11). Catalysed by 6-phosphofructokinase 1: PFK1 (SPAPADRAFT_141651), PFK2 (SPAPADRAFT_144542).
4. D-Fructose 1,6-bisphosphate <=> Glycerone phosphate + D-Glyceraldehyde 3-phosphate (R01068, EC 4.1.2.13). Catalysed by fructose-bisphosphate aldolase, class II: FBA1 (SPAPADRAFT_62614).
5. Glycerone phosphate <=> D-Glyceraldehyde 3-phosphate. D-Glyceraldehyde 3-phosphate <=> Glycerone phosphate (R01015, EC 5.3.1.1). Catalysed by triosephosphate isomerase (TIM): TPI1 (SPAPADRAFT_62452).
6. D-Glyceraldehyde 3-phosphate <=> 3-Phospho-D-glyceroyl phosphate. D-Glyceraldehyde 3-phosphate + Orthophosphate + NAD+ <=> 3-Phospho-D-glyceroyl phosphate + NADH + H+ (R01061, EC 1.2.1.12). Catalysed by glyceraldehyde 3-phosphate dehydrogenase (phosphorylating): TDH3 (SPAPADRAFT_67816).
7. 3-Phospho-D-glyceroyl phosphate <=> 3-Phospho-D-glycerate. ATP + 3-Phospho-D-glycerate <=> ADP + 3-Phospho-D-glyceroyl phosphate (R01512, EC 2.7.2.3). Catalysed by phosphoglycerate kinase: PGK1 (SPAPADRAFT_63193).
8. 3-Phospho-D-glycerate <=> 2-Phospho-D-glycerate. 2-Phospho-D-glycerate <=> 3-Phospho-D-glycerate (R01518, EC 5.4.2.11). Catalysed by 2,3-bisphosphoglycerate-dependent phosphoglycerate mutase: GPM1 (SPAPADRAFT_136791), SPAPADRAFT_58146; 2,3-bisphosphoglycerate-dependent phosphoglycerate mutase: SPAPADRAFT_130940.
9. 2-Phospho-D-glycerate <=> Phosphoenolpyruvate. 2-Phospho-D-glycerate <=> Phosphoenolpyruvate + H2O (R00658, EC 4.2.1.11). Catalysed by enolase 1/2/3: ENO1 (SPAPADRAFT_141919).
10. Phosphoenolpyruvate => Pyruvate. ATP + Pyruvate <=> ADP + Phosphoenolpyruvate (R00200, EC 2.7.1.40). Catalysed by pyruvate kinase: PYK1 (SPAPADRAFT_60512).

Reaction sequence 3:
1. Acetyl-CoA + Oxaloacetate <=> Citrate. Citrate + CoA <=> Acetyl-CoA + H2O + Oxaloacetate (R00351, EC 2.3.3.1). Catalysed by citrate synthase: SPAPADRAFT_59731.
2. Citrate => Isocitrate. Citrate <=> cis-Aconitate + H2O (R01325, EC 4.2.1.3). Catalysed by aconitate hydratase: SPAPADRAFT_54213. Then: Isocitrate <=> cis-Aconitate + H2O (R01900, EC 4.2.1.3). Catalysed by aconitate hydratase: SPAPADRAFT_54213. Alternatively: Citrate <=> Isocitrate (R01324, EC 4.2.1.3). Catalysed by aconitate hydratase: SPAPADRAFT_54213.
3. Isocitrate => 2-Oxoglutarate. Isocitrate + NADP+ <=> Oxalosuccinate + NADPH + H+ (R01899, EC 1.1.1.42). Catalysed by isocitrate dehydrogenase: IDP2 (SPAPADRAFT_59841), SPAPADRAFT_60714. Then: Oxalosuccinate <=> 2-Oxoglutarate + CO2 (R00268, EC 1.1.1.42). Catalysed by isocitrate dehydrogenase: IDP2, SPAPADRAFT_60714. Alternatively: Isocitrate + NADP+ <=> 2-Oxoglutarate + CO2 + NADPH + H+ (R00267, EC 1.1.1.42). Catalysed by isocitrate dehydrogenase: IDP2, SPAPADRAFT_60714. Alternatively: Isocitrate + NAD+ <=> 2-Oxoglutarate + CO2 + NADH + H+ (R00709, EC 1.1.1.41). Catalysed by isocitrate dehydrogenase (NAD+): SPAPADRAFT_60805, SPAPADRAFT_61400.
4. 2-Oxoglutarate + Enzyme N6-(lipoyl)lysine => [Dihydrolipoyllysine-residue succinyltransferase] S-succinyldihydrolipoyllysine. 2-Oxoglutarate + Thiamin diphosphate <=> 3-Carboxy-1-hydroxypropyl-ThPP + CO2 (R00621, EC 1.2.4.2). Catalysed by 2-oxoglutarate dehydrogenase E1 component: SPAPADRAFT_67403. Then: 3-Carboxy-1-hydroxypropyl-ThPP + Enzyme N6-(lipoyl)lysine <=> [Dihydrolipoyllysine-residue succinyltransferase] S-succinyldihydrolipoyllysine + Thiamin diphosphate (R03316, EC 1.2.4.2). Catalysed by 2-oxoglutarate dehydrogenase E1 component: SPAPADRAFT_67403. Alternatively: 2-Oxoglutarate + Enzyme N6-(lipoyl)lysine <=> [Dihydrolipoyllysine-residue succinyltransferase] S-succinyldihydrolipoyllysine + CO2 (R01700, EC 1.2.4.2). Catalysed by 2-oxoglutarate dehydrogenase E1 component: SPAPADRAFT_67403.
5. [Dihydrolipoyllysine-residue succinyltransferase] S-succinyldihydrolipoyllysine => Succinyl-CoA + Enzyme N6-(dihydrolipoyl)lysine. Succinyl-CoA + Enzyme N6-(dihydrolipoyl)lysine <=> CoA + [Dihydrolipoyllysine-residue succinyltransferase] S-succinyldihydrolipoyllysine (R02570, EC 2.3.1.61). Catalysed by 2-oxoglutarate dehydrogenase E2 component (dihydrolipoamide succinyltransferase): SPAPADRAFT_59334.
6. Enzyme N6-(dihydrolipoyl)lysine => Enzyme N6-(lipoyl)lysine. Enzyme N6-(dihydrolipoyl)lysine + NAD+ <=> Enzyme N6-(lipoyl)lysine + NADH + H+ (R07618, EC 1.8.1.4). Catalysed by dihydrolipoyl dehydrogenase: SPAPADRAFT_59335.
7. Succinyl-CoA <=> Succinate. GTP + Succinate + CoA <=> GDP + Orthophosphate + Succinyl-CoA (R00432, EC 6.2.1.4). Catalysed by succinyl-CoA synthetase alpha subunit: SPAPADRAFT_57716; succinyl-CoA synthetase beta subunit: LSC2 (SPAPADRAFT_134214). Alternatively: ITP + Succinate + CoA <=> IDP + Orthophosphate + Succinyl-CoA (R00727, EC 6.2.1.4). Catalysed by succinyl-CoA synthetase alpha subunit: SPAPADRAFT_57716; succinyl-CoA synthetase beta subunit: LSC2.
8. Succinate <=> Fumarate. Quinone + Succinate <=> Hydroquinone + Fumarate (R02164, EC 1.3.5.1). Catalysed by succinate dehydrogenase (ubiquinone) flavoprotein subunit: SPAPADRAFT_145961, SPAPADRAFT_58964; succinate dehydrogenase (ubiquinone) iron-sulfur subunit: SPAPADRAFT_59621; succinate dehydrogenase (ubiquinone) cytochrome b560 subunit: SPAPADRAFT_60576; succinate dehydrogenase (ubiquinone) membrane anchor subunit: SPAPADRAFT_58095, SPAPADRAFT_63063.
9. Fumarate <=> (S)-Malate. (S)-Malate <=> Fumarate + H2O (R01082, EC 4.2.1.2). Catalysed by fumarate hydratase, class II: SPAPADRAFT_59650, SPAPADRAFT_62472.
10. (S)-Malate <=> Oxaloacetate. (S)-Malate + NAD+ <=> Oxaloacetate + NADH + H+ (R00342, EC 1.1.1.37). Catalysed by malate dehydrogenase: SPAPADRAFT_58279, SPAPADRAFT_59988, SPAPADRAFT_60080.

Reaction sequence 4:
1. Propanoyl-CoA => Propenoyl-CoA. Propanoyl-CoA + Oxygen <=> Propenoyl-CoA + Hydrogen peroxide (R12356, EC 1.3.3.6). Catalysed by acyl-CoA oxidase: SPAPADRAFT_154610, SPAPADRAFT_62009.
2. Propenoyl-CoA => 3-Hydroxypropionyl-CoA. 3-Hydroxypropionyl-CoA <=> Propenoyl-CoA + H2O (R03045, EC 4.2.1.-). Catalysed by multifunctional beta-oxidation protein: SPAPADRAFT_51338.
3. 3-Hydroxypropionyl-CoA => 3-Hydroxypropanoate. 3-Hydroxypropanoate + CoA <=> 3-Hydroxypropionyl-CoA + H2O (R03158, EC 3.1.2.4). Catalysed by 3-hydroxyisobutyryl-CoA hydrolase: SPAPADRAFT_58073.
4. 3-Hydroxypropanoate => 3-Oxopropanoate. 3-Hydroxypropanoate + NAD+ <=> 3-Oxopropanoate + NADH + H+ (R01608, EC 1.1.1.59). Catalysed by 3-hydroxyisobutyrate/3-hydroxypropionate dehydrogenase: SPAPADRAFT_63316.
5. 3-Oxopropanoate => Acetyl-CoA. 3-Oxopropanoate + CoA + NAD+ <=> Acetyl-CoA + CO2 + NADH + H+ (R00705, EC 1.2.1.18, 1.2.1.27). Catalysed by malonate-semialdehyde dehydrogenase (acetylating) / methylmalonate-semialdehyde dehydrogenase: SPAPADRAFT_58899. Alternatively: 3-Oxopropanoate + CoA + NADP+ <=> Acetyl-CoA + CO2 + NADPH + H+ (R00706, EC 1.2.1.18). Catalysed by malonate-semialdehyde dehydrogenase (acetylating) / methylmalonate-semialdehyde dehydrogenase: SPAPADRAFT_58899.

Reaction sequence 5:
1. Acetyl-CoA + Oxaloacetate <=> Citrate. Reaction R00351 (SPAPADRAFT_59731), as in step 1 of reaction sequence 3.
2. Citrate => cis-Aconitate. Reaction R01325 (SPAPADRAFT_54213), as in step 2 of reaction sequence 3.
3. cis-Aconitate => Isocitrate. Reaction R01900 (SPAPADRAFT_54213), as in step 2 of reaction sequence 3.
4. Isocitrate => Glyoxylate. Isocitrate <=> Succinate + Glyoxylate (R00479, EC 4.1.3.1). Catalysed by isocitrate/methylisocitrate lyase: ICL1 (SPAPADRAFT_58160).
5. Acetyl-CoA + Glyoxylate <=> (S)-Malate. (S)-Malate + CoA <=> Acetyl-CoA + H2O + Glyoxylate (R00472, EC 2.3.3.9). Catalysed by malate synthase: MLS1 (SPAPADRAFT_139829), SPAPADRAFT_59277.
6. (S)-Malate <=> Oxaloacetate. Reaction R00342 (SPAPADRAFT_58279, SPAPADRAFT_59988, SPAPADRAFT_60080), as in step 10 of reaction sequence 3.

Reaction sequence 6:
1. Glycine + Lipoylprotein <=> [Protein]-S8-aminomethyldihydrolipoyllysine + CO2 (R03425, EC 1.4.4.2). Catalysed by glycine cleavage system P protein (glycine dehydrogenase): SPAPADRAFT_142446.
2. [Protein]-S8-aminomethyldihydrolipoyllysine + Tetrahydrofolate <=> Dihydrolipoylprotein + 5,10-Methylenetetrahydrofolate + Ammonia (R04125, EC 2.1.2.10). Catalysed by glycine cleavage system T protein (aminomethyltransferase): SPAPADRAFT_63281.
3. Dihydrolipoylprotein => Lipoylprotein. Dihydrolipoylprotein + NAD+ <=> Lipoylprotein + NADH + H+ (R03815, EC 1.8.1.4). Catalysed by dihydrolipoyl dehydrogenase: SPAPADRAFT_59335.
4. From the substrate of step 2: Glycine + Tetrahydrofolate => Ammonia + 5,10-Methylenetetrahydrofolate. Glycine + Tetrahydrofolate + NAD+ <=> 5,10-Methylenetetrahydrofolate + Ammonia + CO2 + NADH + H+ (R01221, EC 1.4.1.27). Catalysed by glycine cleavage system P protein (glycine dehydrogenase): SPAPADRAFT_142446; dihydrolipoyl dehydrogenase: SPAPADRAFT_59335; glycine cleavage system T protein (aminomethyltransferase): SPAPADRAFT_63281; glycine cleavage system H protein: SPAPADRAFT_61661.

Reaction sequence 7:
1. 3-Phospho-D-glycerate => 3-Phosphonooxypyruvate. 3-Phospho-D-glycerate + NAD+ <=> 3-Phosphonooxypyruvate + NADH + H+ (R01513, EC 1.1.1.95). Catalysed by D-3-phosphoglycerate dehydrogenase / 2-oxoglutarate reductase: SPAPADRAFT_61363.
2. 3-Phosphonooxypyruvate => O-Phospho-L-serine. O-Phospho-L-serine + 2-Oxoglutarate <=> 3-Phosphonooxypyruvate + L-Glutamate (R04173, EC 2.6.1.52). Catalysed by phosphoserine aminotransferase: SPAPADRAFT_60393.
3. O-Phospho-L-serine => L-Serine. O-Phospho-L-serine + H2O <=> L-Serine + Orthophosphate (R00582, EC 3.1.3.3). Catalysed by phosphoserine phosphatase: SPAPADRAFT_60783.

Reaction sequence 8 (genes listed for only part of it):
1. CO2 + D-Ribulose 1,5-bisphosphate => 3-Phospho-D-glycerate. Reaction R00024. No gene is listed for this step.
2. 3-Phospho-D-glycerate <=> 3-Phospho-D-glyceroyl phosphate. Reaction R01512 (PGK1), as in step 7 of reaction sequence 2.
3. 3-Phospho-D-glyceroyl phosphate <=> D-Glyceraldehyde 3-phosphate. Reaction R01061 (TDH3), as in step 6 of reaction sequence 2.
4. D-Glyceraldehyde 3-phosphate <=> Glycerone phosphate. Reaction R01015 (TPI1), as in step 5 of reaction sequence 2.
5. D-Glyceraldehyde 3-phosphate + Glycerone phosphate <=> D-Fructose 1,6-bisphosphate. Reaction R01068 (FBA1), as in step 4 of reaction sequence 2.
6. D-Fructose 1,6-bisphosphate => D-Fructose 6-phosphate. D-Fructose 1,6-bisphosphate + H2O <=> D-Fructose 6-phosphate + Orthophosphate (R00762, EC 3.1.3.11). Catalysed by fructose-1,6-bisphosphatase I: SPAPADRAFT_62487.
7. D-Fructose 6-phosphate + D-Glyceraldehyde 3-phosphate <=> D-Erythrose 4-phosphate + D-Xylulose 5-phosphate. Reaction R01067 (TKT1), as in step 8 of reaction sequence 1.
8. D-Erythrose 4-phosphate + Glycerone phosphate => Sedoheptulose 1,7-bisphosphate. Sedoheptulose 1,7-bisphosphate <=> Glycerone phosphate + D-Erythrose 4-phosphate (R01829, EC 4.1.2.13). Catalysed by fructose-bisphosphate aldolase, class II: FBA1.
9. From the product of step 7: D-Erythrose 4-phosphate + D-Fructose 6-phosphate <=> Sedoheptulose 7-phosphate + D-Glyceraldehyde 3-phosphate. Reaction R08575 (TAL1), as in step 7 of reaction sequence 1.
10. From the product of step 8: Sedoheptulose 1,7-bisphosphate => Sedoheptulose 7-phosphate. Reaction R01845. No gene is listed for this step.
11. Sedoheptulose 7-phosphate + D-Glyceraldehyde 3-phosphate <=> D-Ribose 5-phosphate + D-Xylulose 5-phosphate. Reaction R01641 (TKT1), as in step 6 of reaction sequence 1.
12. D-Ribose 5-phosphate <=> D-Ribulose 5-phosphate. Reaction R01056 (RKI1, SPAPADRAFT_136073), as in step 5 of reaction sequence 1.
13. From the product of step 11: D-Xylulose 5-phosphate <=> D-Ribulose 5-phosphate. Reaction R01529 (SPAPADRAFT_63833), as in step 4 of reaction sequence 1.
14. D-Ribulose 5-phosphate => D-Ribulose 1,5-bisphosphate. Reaction R01523. No gene is listed for this step.

Reaction sequence 9 (genes listed for only part of it):
1. D-Ribulose 1,5-bisphosphate => 2-Phosphoglycolate + 3-Phospho-D-glycerate. Reaction R03140. No gene is listed for this step.
2. 2-Phosphoglycolate => Glycolate. Reaction R01334. No gene is listed for this step.
3. Glycolate + Oxygen => Glyoxylate + Hydrogen peroxide. Reaction R00475. No gene is listed for this step.
4. Hydrogen peroxide => Oxygen. 2 Hydrogen peroxide <=> Oxygen + 2 H2O (R00009, EC 1.11.1.6). Catalysed by catalase: SPAPADRAFT_58280.
5. From the product of step 3: Glyoxylate + L-Glutamate => 2-Oxoglutarate + Glycine. Glycine + 2-Oxoglutarate <=> Glyoxylate + L-Glutamate (R00372, EC 2.6.1.44). Catalysed by alanine-glyoxylate transaminase / serine-glyoxylate transaminase / serine-pyruvate transaminase: SPAPADRAFT_143334.
* Alternative to step 5: Glyoxylate => Glycine. L-Alanine + Glyoxylate <=> Pyruvate + Glycine (R00369, EC 2.6.1.44). Catalysed by alanine-glyoxylate transaminase / serine-glyoxylate transaminase / serine-pyruvate transaminase: SPAPADRAFT_143334.
6. Glycine => L-Serine. 5,10-Methylenetetrahydrofolate + Glycine + H2O <=> Tetrahydrofolate + L-Serine (R00945, EC 2.1.2.1). Catalysed by glycine hydroxymethyltransferase: SPAPADRAFT_63436, SPAPADRAFT_63507.
7. L-Serine + Glyoxylate <=> Hydroxypyruvate + Glycine (R00588, EC 2.6.1.45). Catalysed by alanine-glyoxylate transaminase / serine-glyoxylate transaminase / serine-pyruvate transaminase: SPAPADRAFT_143334.
8. Hydroxypyruvate => D-Glycerate. Reaction R01388 or R01392. No gene is listed for this step.
9. D-Glycerate => 3-Phospho-D-glycerate. ATP + D-Glycerate <=> ADP + 3-Phospho-D-glycerate (R01514, EC 2.7.1.31). Catalysed by D-glycerate 3-kinase: SPAPADRAFT_134377.
10. From the product of step 7: Glycine => Ammonia. Reaction R01221 (SPAPADRAFT_142446, SPAPADRAFT_59335, SPAPADRAFT_63281, SPAPADRAFT_61661), as in step 4 of reaction sequence 6.

Reaction sequence 10 (genes listed for only part of it):
1. Phosphoenolpyruvate => Oxaloacetate. Reaction R00345. No gene is listed for this step.
2. Oxaloacetate <=> L-Aspartate. L-Aspartate + 2-Oxoglutarate <=> Oxaloacetate + L-Glutamate (R00355, EC 2.6.1.1). Catalysed by aspartate aminotransferase, cytoplasmic: AAT2 (SPAPADRAFT_59375), SPAPADRAFT_62672; aspartate aminotransferase, mitochondrial: SPAPADRAFT_60646.
3. L-Aspartate <=> Oxaloacetate. Reaction R00355 (AAT2, SPAPADRAFT_62672, SPAPADRAFT_60646), as in step 2 of reaction sequence 10.
4. Oxaloacetate <=> (S)-Malate. Reaction R00342 (SPAPADRAFT_58279, SPAPADRAFT_59988, SPAPADRAFT_60080), as in step 10 of reaction sequence 3.
5. (S)-Malate <=> Pyruvate. (S)-Malate + NAD+ <=> Pyruvate + CO2 + NADH + H+ (R00214, EC 1.1.1.38). Catalysed by malate dehydrogenase (oxaloacetate-decarboxylating): MAE1 (SPAPADRAFT_63256).
6. Pyruvate <=> L-Alanine. L-Alanine + 2-Oxoglutarate <=> Pyruvate + L-Glutamate (R00258, EC 2.6.1.2). Catalysed by alanine transaminase: SPAPADRAFT_140897.
7. L-Alanine <=> Pyruvate. Reaction R00258 (SPAPADRAFT_140897), as in step 6 of reaction sequence 10.
8. Pyruvate => Phosphoenolpyruvate. Reaction R00206. No gene is listed for this step.

Further reactions:
* Acetoacetyl-CoA <=> Acetyl-CoA. 2 Acetyl-CoA <=> CoA + Acetoacetyl-CoA (R00238, EC 2.3.1.9). Catalysed by acetyl-CoA C-acetyltransferase: SPAPADRAFT_60466.
* Pyruvate => Oxaloacetate. ATP + Pyruvate + HCO3- <=> ADP + Orthophosphate + Oxaloacetate (R00344, EC 6.4.1.1). Catalysed by pyruvate carboxylase: PYC1 (SPAPADRAFT_131550).
* Acetate => Acetyl-CoA. ATP + Acetate + CoA <=> AMP + Diphosphate + Acetyl-CoA (R00235, EC 6.2.1.1). Catalysed by acetyl-CoA synthetase: ACS2 (SPAPADRAFT_130864), ACS1 (SPAPADRAFT_135964).
* Glycerone => Glycerone phosphate. ATP + Glycerone <=> ADP + Glycerone phosphate (R01011, EC 2.7.1.29). Catalysed by triose/dihydroxyacetone kinase / FAD-AMP lyase (cyclizing): SPAPADRAFT_139806, SPAPADRAFT_151697, SPAPADRAFT_72612.
* Oxaloacetate => Phosphoenolpyruvate. ATP + Oxaloacetate <=> ADP + Phosphoenolpyruvate + CO2 (R00341, EC 4.1.1.49). Catalysed by phosphoenolpyruvate carboxykinase (ATP): PCK1 (SPAPADRAFT_60027).
* O-Acetyl-L-serine + Hydrogen sulfide => L-Cysteine. O-Acetyl-L-serine + Hydrogen sulfide <=> L-Cysteine + Acetate (R00897, EC 2.5.1.47). Catalysed by cysteine synthase: SPAPADRAFT_143060, SPAPADRAFT_63800; O-acetylhomoserine/O-acetylserine sulfhydrylase: SPAPADRAFT_62537.
* D-Ribose 5-phosphate <=> 5-Phospho-alpha-D-ribose 1-diphosphate. ATP + D-Ribose 5-phosphate <=> AMP + 5-Phospho-alpha-D-ribose 1-diphosphate (R01049, EC 2.7.6.1). Catalysed by ribose-phosphate pyrophosphokinase: SPAPADRAFT_60446, SPAPADRAFT_60624, SPAPADRAFT_61022, SPAPADRAFT_62611.
* Pyruvate => Acetyl-CoA. Pyruvate + CoA + NAD+ <=> Acetyl-CoA + CO2 + NADH + H+ (R00209, EC 1.2.1.104). Catalysed by pyruvate dehydrogenase E1 component subunit alpha: PDA1 (SPAPADRAFT_59001); pyruvate dehydrogenase E1 component subunit beta: PDH1 (SPAPADRAFT_58866); dihydrolipoyl dehydrogenase: SPAPADRAFT_59335; pyruvate dehydrogenase E2 component (dihydrolipoyllysine-residue acetyltransferase): LAT1 (SPAPADRAFT_57461).
* Butanoyl-CoA => Crotonoyl-CoA. Butanoyl-CoA + FAD <=> FADH2 + Crotonoyl-CoA (R01175, EC 1.3.3.6). Catalysed by acyl-CoA oxidase: SPAPADRAFT_154610, SPAPADRAFT_62009.
* 2-Oxoglutarate => Succinyl-CoA. 2-Oxoglutarate + CoA + NAD+ <=> Succinyl-CoA + CO2 + NADH + H+ (R08549, EC 1.2.1.105). Catalysed by 2-oxoglutarate dehydrogenase E1 component: SPAPADRAFT_67403; dihydrolipoyl dehydrogenase: SPAPADRAFT_59335; 2-oxoglutarate dehydrogenase E2 component (dihydrolipoamide succinyltransferase): SPAPADRAFT_59334.
* alpha-D-Glucose 6-phosphate <=> beta-D-Fructose 6-phosphate (R02740, EC 5.3.1.9). Catalysed by glucose-6-phosphate isomerase: SPAPADRAFT_59465.
* L-Serine => Ammonia + Pyruvate. L-Serine <=> Pyruvate + Ammonia (R00220, EC 4.3.1.17, 4.3.1.19). Catalysed by threonine dehydratase: SPAPADRAFT_60391; L-serine/L-threonine ammonia-lyase: SPAPADRAFT_50409, SPAPADRAFT_62338.
* Formate => CO2. Formate + NAD+ <=> H+ + CO2 + NADH (R00519, EC 1.17.1.9). Catalysed by formate dehydrogenase: SPAPADRAFT_63132, SPAPADRAFT_63487.
* D-Gluconic acid => 6-Phospho-D-gluconate. ATP + D-Gluconic acid <=> ADP + 6-Phospho-D-gluconate (R01737, EC 2.7.1.12). Catalysed by gluconokinase: SPAPADRAFT_60463.
* Formaldehyde => Formate. S-Formylglutathione + H2O <=> Formate + Glutathione (R00527, EC 3.1.2.12). Catalysed by S-formylglutathione hydrolase: SPAPADRAFT_54067.
* Formaldehyde => Formate. S-(Hydroxymethyl)glutathione + NAD+ <=> S-Formylglutathione + NADH + H+ (R06983, EC 1.1.1.284). Catalysed by S-(hydroxymethyl)glutathione dehydrogenase / alcohol dehydrogenase: SPAPADRAFT_48840.

Name of this pathway: Carbon metabolism - Spathaspora passalidarum
KEGG pathway spaa01200
Class: Pathway map

Carbon metabolism is the most basic aspect of life. This map presents an overall view of central carbon metabolism, where the number of carbons is shown for each compound denoted by a circle, excluding a cofactor (CoA, CoM, THF, or THMPT) that is replaced by an asterisk. The map contains carbon utilization pathways of glycolysis (map00010), pentose phosphate pathway (map00030), and citrate cycle (map00020), and six known carbon fixation pathways (map00710 and map00720) as well as some pathways of methane metabolism (map00680). The six carbon fixation pathways are: (1) reductive pentose phosphate cycle (Calvin cycle) in plants and cyanobacteria that perform oxygenic photosynthesis, (2) reductive citrate cycle in photosynthetic green sulfur bacteria and some chemolithoautotrophs, (3) 3-hydroxypropionate bi-cycle in photosynthetic green nonsulfur bacteria, two variants of 4-hydroxybutyrate pathways in Crenarchaeota called (4) hydroxypropionate-hydroxybutyrate cycle and (5) dicarboxylate-hydroxybutyrate cycle, and (6) reductive acetyl-CoA pathway in methanogenic bacteria.

Modules complete in this genome:
* Serine biosynthesis, glycerate-3P => serine (M00020)
* Citrate cycle, first carbon oxidation, oxaloacetate => 2-oxoglutarate (M00010)
* Citrate cycle, second carbon oxidation, 2-oxoglutarate => oxaloacetate (M00011)
* Glyoxylate cycle (M00012)
* Glycolysis, core module involving three-carbon compounds (M00002)
* Pentose phosphate pathway (Pentose phosphate cycle) (M00004)
* PRPP biosynthesis, ribose-5P => PRPP (M00005)
* Pentose phosphate pathway, oxidative phase, glucose-6P => ribulose-5P (M00006)
* Glycolysis (Embden-Meyerhof pathway), glucose => pyruvate (M00001)
* Pentose phosphate pathway, non-oxidative phase, fructose-6P => ribose-5P (M00007)
* Citrate cycle (TCA cycle, Krebs cycle) (M00009)
* Malonate semialdehyde pathway, propanoyl-CoA => acetyl-CoA (M00013)
* Glycine cleavage system (M00621)
* Pyruvate oxidation, pyruvate => acetyl-CoA (M00307)
